One subsystem of Andres (Talon-Jost/SynCom), a genome-scale metabolic model of an organism or community that the file does not name: 4 reactions and 1 gene.

1. L-proline:NAD+ 2-oxidoreductase, EC 1.5.1.49, 1.5.1.1
   2 H+ + NADH + 1-Pyrroline-2-carboxylate -> NAD + L-Proline  (cytosol)
   Genes: gnl_DSMZ_unitig_0_quiver_consensus_2376510_2377358

2. L-proline:NADP+ 2-oxidoreductase, EC 1.5.1.49, 1.5.1.1
   2 H+ + NADPH + 1-Pyrroline-2-carboxylate -> NADP + L-Proline  (cytosol)
   Genes: gnl_DSMZ_unitig_0_quiver_consensus_2376510_2377358

3. L-Pipecolate:NAD+ 2-oxidoreductase, EC 1.5.1.49, 1.5.1.1
   NAD + L-Pipecolate -> 2 H+ + NADH + delta1-Piperideine-2-carboxylate  (cytosol)
   Genes: gnl_DSMZ_unitig_0_quiver_consensus_2376510_2377358

4. L-Pipecolate:NADP+ 2-oxidoreductase, EC 1.5.1.49, 1.5.1.1
   NADP + L-Pipecolate -> 2 H+ + NADPH + delta1-Piperideine-2-carboxylate  (cytosol)
   Genes: gnl_DSMZ_unitig_0_quiver_consensus_2376510_2377358

Subsystem: L-proline biosynthesis IV